Cardiolipin Biosynthesis CL(16:1(9Z)/18:0/18:2(9Z,12Z)/16:1(9Z)) (SMP0077818, PW078834)

Organism: Bos taurus
Category: Metabolic

Description
Cardiolipin (CL) is an important component of the inner mitochondrial membrane where it constitutes about 20% of the total lipid composition. It is essential for the optimal function of numerous enzymes that are involved in mitochondrial energy metabolism. (Wikipedia) Cardiolipin biosynthesis occurs mainly in the mitochondria, but there also exists an alternative synthesis route for CDP-diacylglycerol that takes place in the endoplasmic reticulum. This second route may supplement this pathway. All membrane-localized enzymes are coloured dark green in the image. First, dihydroxyacetone phosphate (or glycerone phosphate) from glycolysis is used by the cytosolic enzyme glycerol-3-phosphate dehydrogenase [NAD(+)] to synthesize sn-glycerol 3-phosphate. Second, the mitochondrial outer membrane enzyme glycerol-3-phosphate acyltransferase esterifies an acyl-group to the sn-1 position of sn-glycerol 3-phosphate to form 1-acyl-sn-glycerol 3-phosphate (lysophosphatidic acid or LPA). Third, the enzyme 1-acyl-sn-glycerol-3-phosphate acyltransferase converts LPA into phosphatidic acid (PA or 1,2-diacyl-sn-glycerol 3-phosphate) by esterifying an acyl-group to the sn-2 position of the glycerol backbone. PA is then transferred to the inner mitochondrial membrane to continue cardiolipin synthesis. Fourth, magnesium-dependent phosphatidate cytidylyltransferase catalyzes the conversion of PA into CDP-diacylglycerol. Fifth, CDP-diacylglycerol--glycerol-3-phosphate 3-phosphatidyltransferase synthesizes phosphatidylglycerophosphate (PGP). Sixth, phosphatidylglycerophosphatase and protein-tyrosine phosphatase dephosphorylates PGP to form phosphatidylglycerol (PG). Last, cardiolipin synthase catalyzes the synthesis of cardiolipin by transferring a phosphatidyl group from a second CDP-diacylglycerol to PG. It requires a divalent metal cation cofactor.

Reactions and transport
1. NADH + Dihydroxyacetone phosphate + Hydrogen Ion => NAD + Glycerol 3-phosphate; catalysed by Glycerol-3-phosphate dehydrogenase [NAD(+)], cytoplasmic (GPD1)
2. Palmitoleyl-CoA + Glycerol 3-phosphate => Coenzyme A + LPA(16:1(9Z)/0:0); catalysed by Dihydroxyacetone phosphate acyltransferase (GNPAT)
3. Stearoyl-CoA + LPA(16:1(9Z)/0:0) => Coenzyme A + PA(16:1(9Z)/18:0); catalysed by 1-acyl-sn-glycerol-3-phosphate acyltransferase delta (AGPAT4)
4. Transport: PA(16:1(9Z)/18:0) [Mitochondrial Outer Membrane] => PA(16:1(9Z)/18:0) [Mitochondrial Inner Membrane]
5. PA(16:1(9Z)/18:0) + Cytidine triphosphate => Pyrophosphate + CDP-DG(16:1(9Z)/18:0); catalysed by Phosphatidate cytidylyltransferase 2 (CDS2); EC 2.7.7.41
6. CDP-DG(16:1(9Z)/18:0) + Glycerol 3-phosphate => PGP(16:1(9Z)/18:0) + Cytidine monophosphate; catalysed by CDP-diacylglycerol--glycerol-3-phosphate 3-phosphatidyltransferase, mitochondrial (PGS1); EC 2.7.8.5
7. PGP(16:1(9Z)/18:0) + Water => PG(16:1(9Z)/18:0) + Phosphate; catalysed by Protein tyrosine phosphatase, mitochondrial 1 (PTPMT1)
8. PG(16:1(9Z)/18:0) + CDP-DG(18:2(9Z,12Z)/16:1(9Z)) => Cytidine monophosphate + CL(16:1(9Z)/18:0/18:2(9Z,12Z)/16:1(9Z)); catalysed by CRLS1 protein (CRLS1)

Linked pathways
Glycolysis via Dihydroxyacetone phosphate

Proteins
Glycerol-3-phosphate dehydrogenase [NAD(+)], cytoplasmic (GPD1, Q5EA88); Phosphatidate cytidylyltransferase 2 (CDS2, A0JNC1); Dihydroxyacetone phosphate acyltransferase (GNPAT, A4IF87); CDP-diacylglycerol--glycerol-3-phosphate 3-phosphatidyltransferase, mitochondrial (PGS1, Q2KJ28); CRLS1 protein (CRLS1, A5PJS7); Protein tyrosine phosphatase, mitochondrial 1 (PTPMT1, Q2NKZ7); 1-acyl-sn-glycerol-3-phosphate acyltransferase delta (AGPAT4, Q5E9R2)

Metabolites
CDP-DG(16:1(9Z)/18:0); CDP-DG(18:2(9Z,12Z)/16:1(9Z)); CL(16:1(9Z)/18:0/18:2(9Z,12Z)/16:1(9Z)); Coenzyme A; Cytidine monophosphate; Cytidine triphosphate; Dihydroxyacetone phosphate; Glycerol 3-phosphate; Hydrogen Ion; LPA(16:1(9Z)/0:0); NAD; NADH; PA(16:1(9Z)/18:0); PG(16:1(9Z)/18:0); PGP(16:1(9Z)/18:0); Palmitoleyl-CoA; Phosphate; Pyrophosphate; Stearoyl-CoA; Water